Biosynthesis of secondary metabolites - Sulfodiicoccus acidiphilus (part 1 of 2)
KEGG pathway sacd01110
Organism: Sulfodiicoccus acidiphilus (Prokaryotes > Archaea > Thermoproteota > Sulfodiicoccus)
Derived from the reference map by orthology, which does not show that the pathway is active here.
Class: Pathway map

Shikimate pathway, phosphoenolpyruvate + erythrose-4P => chorismate (module M00022, complete in this genome)
Step 1: Phosphoenolpyruvate + D-Erythrose 4-phosphate <=> 2-Dehydro-3-deoxy-D-arabino-heptonate 7-phosphate. Phosphoenolpyruvate + D-Erythrose 4-phosphate + H2O <=> 2-Dehydro-3-deoxy-D-arabino-heptonate 7-phosphate + Orthophosphate (R01826, EC 2.5.1.54). Catalysed by 3-deoxy-7-phosphoheptulonate synthase: HS1genome_0247.
Step 2: 2-Dehydro-3-deoxy-D-arabino-heptonate 7-phosphate <=> 3-Dehydroquinate. 2-Dehydro-3-deoxy-D-arabino-heptonate 7-phosphate <=> 3-Dehydroquinate + Orthophosphate (R03083, EC 4.2.3.4). Catalysed by 3-dehydroquinate synthase: HS1genome_0248.
Step 3: 3-Dehydroquinate <=> 3-Dehydroshikimate. 3-Dehydroquinate <=> 3-Dehydroshikimate + H2O (R03084, EC 4.2.1.10). Catalysed by 3-dehydroquinate dehydratase I: HS1genome_0253.
Step 4: 3-Dehydroshikimate <=> Shikimate. Shikimate + NADP+ <=> 3-Dehydroshikimate + NADPH + H+ (R02413, EC 1.1.1.25). Catalysed by shikimate dehydrogenase: HS1genome_0249.
Step 5: Shikimate <=> Shikimate 3-phosphate. ATP + Shikimate <=> ADP + Shikimate 3-phosphate (R02412, EC 2.7.1.71). Catalysed by shikimate kinase: HS1genome_0251.
Step 6: Shikimate 3-phosphate <=> 5-O-(1-Carboxyvinyl)-3-phosphoshikimate. Phosphoenolpyruvate + Shikimate 3-phosphate <=> Orthophosphate + 5-O-(1-Carboxyvinyl)-3-phosphoshikimate (R03460, EC 2.5.1.19). Catalysed by 3-phosphoshikimate 1-carboxyvinyltransferase: HS1genome_0252.
Step 7: 5-O-(1-Carboxyvinyl)-3-phosphoshikimate <=> Chorismate. 5-O-(1-Carboxyvinyl)-3-phosphoshikimate <=> Chorismate + Orthophosphate (R01714, EC 4.2.3.5). Catalysed by chorismate synthase: HS1genome_0250.

C5 isoprenoid biosynthesis, mevalonate pathway (module M00095, complete in this genome)
Step 1: Acetyl-CoA <=> Acetoacetyl-CoA. 2 Acetyl-CoA <=> CoA + Acetoacetyl-CoA (R00238, EC 2.3.1.16, 2.3.1.9). Catalysed by acetyl-CoA C-acetyltransferase: HS1genome_0461, HS1genome_0462, HS1genome_1141, HS1genome_1200, HS1genome_1294, HS1genome_2106; acetyl-CoA acyltransferase: HS1genome_0406.
Step 2: Acetoacetyl-CoA + Acetyl-CoA <=> (S)-3-Hydroxy-3-methylglutaryl-CoA. (S)-3-Hydroxy-3-methylglutaryl-CoA + CoA <=> Acetyl-CoA + H2O + Acetoacetyl-CoA (R01978, EC 2.3.3.10). Catalysed by hydroxymethylglutaryl-CoA synthase: HS1genome_1140.
Step 3: (S)-3-Hydroxy-3-methylglutaryl-CoA <=> (R)-Mevalonate. (R)-Mevalonate + CoA + 2 NADP+ <=> (S)-3-Hydroxy-3-methylglutaryl-CoA + 2 NADPH + 2 H+ (R02082, EC 1.1.1.34). Catalysed by hydroxymethylglutaryl-CoA reductase (NADPH): HS1genome_1143.
Step 4: (R)-Mevalonate <=> (R)-5-Phosphomevalonate. ATP + (R)-Mevalonate <=> ADP + (R)-5-Phosphomevalonate (R02245, EC 2.7.1.36). Catalysed by mevalonate kinase: HS1genome_0051.
Step 5: (R)-5-Phosphomevalonate <=> (R)-5-Diphosphomevalonate. ATP + (R)-5-Phosphomevalonate <=> ADP + (R)-5-Diphosphomevalonate (R03245, EC 2.7.4.2). Catalysed by phosphomevalonate kinase: HS1genome_0061.
Step 6: (R)-5-Diphosphomevalonate <=> Isopentenyl diphosphate. ATP + (R)-5-Diphosphomevalonate <=> ADP + Orthophosphate + Isopentenyl diphosphate + CO2 (R01121, EC 4.1.1.33). Catalysed by diphosphomevalonate decarboxylase: HS1genome_0062.
Step 7: Isopentenyl diphosphate <=> Dimethylallyl diphosphate (R01123, EC 5.3.3.2). Catalysed by isopentenyl-diphosphate Delta-isomerase: HS1genome_2298.

Tryptophan biosynthesis, chorismate => tryptophan (module M00023, complete in this genome)
Step 1: Chorismate <=> Anthranilate. Chorismate + Ammonia <=> Anthranilate + Pyruvate + H2O (R00985, EC 4.1.3.27). Catalysed by anthranilate synthase component I: HS1genome_1093; anthranilate synthase component II: HS1genome_1094. Alternatively: Chorismate + L-Glutamine <=> Anthranilate + Pyruvate + L-Glutamate (R00986, EC 4.1.3.27). Catalysed by anthranilate synthase component I: HS1genome_1093; anthranilate synthase component II: HS1genome_1094.
Step 2: Anthranilate <=> N-(5-Phospho-D-ribosyl)anthranilate. N-(5-Phospho-D-ribosyl)anthranilate + Diphosphate <=> Anthranilate + 5-Phospho-alpha-D-ribose 1-diphosphate (R01073, EC 2.4.2.18). Catalysed by anthranilate phosphoribosyltransferase: HS1genome_1091.
Step 3: N-(5-Phospho-D-ribosyl)anthranilate <=> 1-(2-Carboxyphenylamino)-1-deoxy-D-ribulose 5-phosphate (R03509, EC 5.3.1.24). Catalysed by phosphoribosylanthranilate isomerase: HS1genome_1092.
Step 4: 1-(2-Carboxyphenylamino)-1-deoxy-D-ribulose 5-phosphate <=> Indoleglycerol phosphate. 1-(2-Carboxyphenylamino)-1-deoxy-D-ribulose 5-phosphate <=> Indoleglycerol phosphate + CO2 + H2O (R03508, EC 4.1.1.48). Catalysed by indole-3-glycerol phosphate synthase: HS1genome_1095.
Step 5: Indoleglycerol phosphate <=> L-Tryptophan. L-Serine + Indoleglycerol phosphate <=> L-Tryptophan + D-Glyceraldehyde 3-phosphate + H2O (R02722, EC 4.2.1.20). Catalysed by tryptophan synthase alpha chain: HS1genome_1090; tryptophan synthase beta chain: HS1genome_1089.

Threonine biosynthesis, aspartate => homoserine => threonine (module M00018, complete in this genome)
Step 1: L-Aspartate <=> 4-Phospho-L-aspartate. ATP + L-Aspartate <=> ADP + 4-Phospho-L-aspartate (R00480, EC 2.7.2.4). Catalysed by aspartate kinase: HS1genome_1061.
Step 2: 4-Phospho-L-aspartate <=> L-Aspartate 4-semialdehyde. L-Aspartate 4-semialdehyde + Orthophosphate + NADP+ <=> 4-Phospho-L-aspartate + NADPH + H+ (R02291, EC 1.2.1.11). Catalysed by aspartate-semialdehyde dehydrogenase: HS1genome_1062.
Step 3: L-Aspartate 4-semialdehyde <=> L-Homoserine. L-Homoserine + NAD+ <=> L-Aspartate 4-semialdehyde + NADH + H+ (R01773, EC 1.1.1.3). Catalysed by homoserine dehydrogenase: HS1genome_0102. Alternatively: L-Homoserine + NADP+ <=> L-Aspartate 4-semialdehyde + NADPH + H+ (R01775, EC 1.1.1.3). Catalysed by homoserine dehydrogenase: HS1genome_0102.
Step 4: L-Homoserine <=> O-Phospho-L-homoserine. ATP + L-Homoserine <=> ADP + O-Phospho-L-homoserine (R01771, EC 2.7.1.39). Catalysed by homoserine kinase: HS1genome_1308.
Step 5: O-Phospho-L-homoserine <=> L-Threonine. O-Phospho-L-homoserine + H2O <=> L-Threonine + Orthophosphate (R01466, EC 4.2.3.1). Catalysed by threonine synthase: HS1genome_0436, HS1genome_0763, HS1genome_1060.

Leucine biosynthesis, 2-oxoisovalerate => 2-oxoisocaproate (module M00432, complete in this genome)
Step 1: 3-Methyl-2-oxobutanoic acid + Acetyl-CoA <=> alpha-Isopropylmalate. alpha-Isopropylmalate + CoA <=> Acetyl-CoA + 3-Methyl-2-oxobutanoic acid + H2O (R01213, EC 2.3.3.13). Catalysed by 2-isopropylmalate synthase: HS1genome_0048, HS1genome_1429, HS1genome_1516.
Step 2: alpha-Isopropylmalate <=> (2R,3S)-3-Isopropylmalate. alpha-Isopropylmalate <=> 2-Isopropylmaleate + H2O (R03968, EC 4.2.1.33). Catalysed by 3-isopropylmalate/(R)-2-methylmalate dehydratase large subunit: HS1genome_1280; 3-isopropylmalate/(R)-2-methylmalate dehydratase small subunit: HS1genome_1279. Then: (2R,3S)-3-Isopropylmalate <=> 2-Isopropylmaleate + H2O (R04001, EC 4.2.1.33). Catalysed by 3-isopropylmalate/(R)-2-methylmalate dehydratase large subunit: HS1genome_1280; 3-isopropylmalate/(R)-2-methylmalate dehydratase small subunit: HS1genome_1279.
Step 3: (2R,3S)-3-Isopropylmalate => 4-Methyl-2-oxopentanoate. (2R,3S)-3-Isopropylmalate + NAD+ <=> (2S)-2-Isopropyl-3-oxosuccinate + NADH + H+ (R04426, EC 1.1.1.85). Catalysed by 3-isopropylmalate dehydrogenase: HS1genome_0280. Then: 4-Methyl-2-oxopentanoate + CO2 <=> (2S)-2-Isopropyl-3-oxosuccinate (R01652). Non-enzymatic.

C10-C20 isoprenoid biosynthesis, bacteria (module M00364, complete in this genome)
Step 1: Dimethylallyl diphosphate + Isopentenyl diphosphate <=> Geranyl diphosphate. Dimethylallyl diphosphate + Isopentenyl diphosphate <=> Diphosphate + Geranyl diphosphate (R01658, EC 2.5.1.1). Catalysed by geranylgeranyl diphosphate synthase, type I: HS1genome_2297.
Step 2: Geranyl diphosphate + Isopentenyl diphosphate <=> trans,trans-Farnesyl diphosphate. Geranyl diphosphate + Isopentenyl diphosphate <=> Diphosphate + trans,trans-Farnesyl diphosphate (R02003, EC 2.5.1.10). Catalysed by geranylgeranyl diphosphate synthase, type I: HS1genome_2297.
Step 3: trans,trans-Farnesyl diphosphate + Isopentenyl diphosphate <=> Geranylgeranyl diphosphate. trans,trans-Farnesyl diphosphate + Isopentenyl diphosphate <=> Diphosphate + Geranylgeranyl diphosphate (R02061, EC 2.5.1.29). Catalysed by geranylgeranyl diphosphate synthase, type I: HS1genome_2297.

Histidine biosynthesis, PRPP => histidine (module M00026, partly present)
Step 1: 5-Phospho-alpha-D-ribose 1-diphosphate <=> 1-(5-Phospho-D-ribosyl)-ATP. 1-(5-Phospho-D-ribosyl)-ATP + Diphosphate <=> ATP + 5-Phospho-alpha-D-ribose 1-diphosphate (R01071, EC 2.4.2.17). Catalysed by ATP phosphoribosyltransferase: HS1genome_2374.
Step 2: 1-(5-Phospho-D-ribosyl)-ATP <=> Phosphoribosyl-AMP. 1-(5-Phospho-D-ribosyl)-ATP + H2O <=> Phosphoribosyl-AMP + Diphosphate (R04035, EC 3.6.1.31). Catalysed by phosphoribosyl-ATP pyrophosphohydrolase: HS1genome_2368.
Step 3: Phosphoribosyl-AMP <=> 5-(5-Phospho-D-ribosylaminoformimino)-1-(5-phosphoribosyl)-imidazole-4-carboxamide. Phosphoribosyl-AMP + H2O <=> 5-(5-Phospho-D-ribosylaminoformimino)-1-(5-phosphoribosyl)-imidazole-4-carboxamide (R04037, EC 3.5.4.19). Catalysed by phosphoribosyl-AMP cyclohydrolase: HS1genome_2366.
Step 4: 5-(5-Phospho-D-ribosylaminoformimino)-1-(5-phosphoribosyl)-imidazole-4-carboxamide <=> N-(5'-Phospho-D-1'-ribulosylformimino)-5-amino-1-(5''-phospho-D-ribosyl)-4-imidazolecarboxamide (R04640, EC 5.3.1.16). Catalysed by phosphoribosylformimino-5-aminoimidazole carboxamide ribotide isomerase: HS1genome_2373.
Step 5: N-(5'-Phospho-D-1'-ribulosylformimino)-5-amino-1-(5''-phospho-D-ribosyl)-4-imidazolecarboxamide <=> D-erythro-1-(Imidazol-4-yl)glycerol 3-phosphate. N-(5'-Phospho-D-1'-ribulosylformimino)-5-amino-1-(5''-phospho-D-ribosyl)-4-imidazolecarboxamide + L-Glutamine <=> D-erythro-1-(Imidazol-4-yl)glycerol 3-phosphate + 1-(5'-Phosphoribosyl)-5-amino-4-imidazolecarboxamide + L-Glutamate (R04558, EC 4.3.2.10). Catalysed by imidazole glycerol-phosphate synthase subunit HisF: HS1genome_2371; imidazole glycerol-phosphate synthase subunit HisH: HS1genome_2367.
Step 6: D-erythro-1-(Imidazol-4-yl)glycerol 3-phosphate <=> 3-(Imidazol-4-yl)-2-oxopropyl phosphate. D-erythro-1-(Imidazol-4-yl)glycerol 3-phosphate <=> 3-(Imidazol-4-yl)-2-oxopropyl phosphate + H2O (R03457, EC 4.2.1.19). Catalysed by imidazoleglycerol-phosphate dehydratase: HS1genome_2372.
Step 7: 3-(Imidazol-4-yl)-2-oxopropyl phosphate <=> L-Histidinol phosphate. L-Histidinol phosphate + 2-Oxoglutarate <=> 3-(Imidazol-4-yl)-2-oxopropyl phosphate + L-Glutamate (R03243, EC 2.6.1.9). Catalysed by histidinol-phosphate aminotransferase: HS1genome_2375.
Step 8: L-Histidinol phosphate <=> L-Histidinol. Reaction R03013. No gene is listed for this step.
Step 9: L-Histidinol <=> L-Histidinal. L-Histidinol + NAD+ <=> L-Histidinal + NADH + H+ (R03012, EC 1.1.1.23). Catalysed by histidinol dehydrogenase: HS1genome_2370.
Step 10: L-Histidinal <=> L-Histidine. L-Histidinal + H2O + NAD+ <=> L-Histidine + NADH + H+ (R01163, EC 1.1.1.23). Catalysed by histidinol dehydrogenase: HS1genome_2370.

Valine/isoleucine biosynthesis, pyruvate => valine / 2-oxobutanoate => isoleucine (module M00019, partly present)
Step 1: Pyruvate <=> (S)-2-Acetolactate. (S)-2-Acetolactate + CO2 <=> 2 Pyruvate (R00226, EC 2.2.1.6). Catalysed by acetolactate synthase I/II/III large subunit: HS1genome_0521, HS1genome_2093, HS1genome_2389.
Step 2: (S)-2-Acetolactate <=> 3-Hydroxy-3-methyl-2-oxobutanoic acid (R05071, EC 1.1.1.86). Catalysed by ketol-acid reductoisomerase: HS1genome_1452, HS1genome_2391.
Step 3: 3-Hydroxy-3-methyl-2-oxobutanoic acid <=> (R)-2,3-Dihydroxy-3-methylbutanoate. (R)-2,3-Dihydroxy-3-methylbutanoate + NADP+ <=> 3-Hydroxy-3-methyl-2-oxobutanoic acid + NADPH + H+ (R04440, EC 1.1.1.86). Catalysed by ketol-acid reductoisomerase: HS1genome_1452, HS1genome_2391.
- Alternative to steps 2-3: (S)-2-Acetolactate => (R)-2,3-Dihydroxy-3-methylbutanoate. (R)-2,3-Dihydroxy-3-methylbutanoate + NADP+ <=> (S)-2-Acetolactate + NADPH + H+ (R04439, EC 1.1.1.86). Catalysed by ketol-acid reductoisomerase: HS1genome_1452, HS1genome_2391.
Step 4: (R)-2,3-Dihydroxy-3-methylbutanoate <=> 3-Methyl-2-oxobutanoic acid. (R)-2,3-Dihydroxy-3-methylbutanoate <=> 3-Methyl-2-oxobutanoic acid + H2O (R04441, EC 4.2.1.9). Catalysed by dihydroxy-acid dehydratase: HS1genome_1598.
Step 5: 3-Methyl-2-oxobutanoic acid <=> L-Valine. Reaction R01214. No gene is listed for this step.
Step 6: New starting compound: 2-Oxobutanoate <=> (S)-2-Aceto-2-hydroxybutanoate. Pyruvate + 2-Oxobutanoate <=> (S)-2-Aceto-2-hydroxybutanoate + CO2 (R08648, EC 2.2.1.6). Catalysed by acetolactate synthase I/II/III large subunit: HS1genome_0521, HS1genome_2093, HS1genome_2389.
Step 7: (S)-2-Aceto-2-hydroxybutanoate <=> (R)-3-Hydroxy-3-methyl-2-oxopentanoate (R05069, EC 1.1.1.86). Catalysed by ketol-acid reductoisomerase: HS1genome_1452, HS1genome_2391.
Step 8: (R)-3-Hydroxy-3-methyl-2-oxopentanoate <=> (R)-2,3-Dihydroxy-3-methylpentanoate. (R)-2,3-Dihydroxy-3-methylpentanoate + NADP+ <=> (R)-3-Hydroxy-3-methyl-2-oxopentanoate + NADPH + H+ (R05068, EC 1.1.1.86). Catalysed by ketol-acid reductoisomerase: HS1genome_1452, HS1genome_2391.
Step 9: (R)-2,3-Dihydroxy-3-methylpentanoate <=> (S)-3-Methyl-2-oxopentanoic acid. (R)-2,3-Dihydroxy-3-methylpentanoate <=> (S)-3-Methyl-2-oxopentanoic acid + H2O (R05070, EC 4.2.1.9). Catalysed by dihydroxy-acid dehydratase: HS1genome_1598.
Step 10: (S)-3-Methyl-2-oxopentanoic acid <=> L-Isoleucine. Reaction R02199. No gene is listed for this step.

Siroheme biosynthesis, glutamyl-tRNA => siroheme (module M00846, partly present)
Step 1: L-Glutamyl-tRNA(Glu) <=> (S)-4-Amino-5-oxopentanoate. L-Glutamyl-tRNA(Glu) + NADPH + H+ <=> (S)-4-Amino-5-oxopentanoate + tRNA(Glu) + NADP+ (R04109, EC 1.2.1.70). Catalysed by glutamyl-tRNA reductase: HS1genome_0903.
Step 2: (S)-4-Amino-5-oxopentanoate <=> 5-Aminolevulinate. 5-Aminolevulinate <=> (S)-4-Amino-5-oxopentanoate (R02272, EC 5.4.3.8). Catalysed by glutamate-1-semialdehyde 2,1-aminomutase: HS1genome_0901.
Step 3: 5-Aminolevulinate <=> Porphobilinogen. 2 5-Aminolevulinate <=> Porphobilinogen + 2 H2O (R00036, EC 4.2.1.24). Catalysed by porphobilinogen synthase: HS1genome_0902.
Step 4: Porphobilinogen <=> Hydroxymethylbilane. 4 Porphobilinogen + H2O <=> Hydroxymethylbilane + 4 Ammonia (R00084, EC 2.5.1.61). Catalysed by hydroxymethylbilane synthase: HS1genome_0900.
Step 5: Hydroxymethylbilane <=> Uroporphyrinogen III. Hydroxymethylbilane <=> Uroporphyrinogen III + H2O (R03165, EC 4.2.1.75). Catalysed by uroporphyrinogen-III synthase: HS1genome_0899.
Step 6: Uroporphyrinogen III <=> Precorrin 2. 2 S-Adenosyl-L-methionine + Uroporphyrinogen III <=> 2 S-Adenosyl-L-homocysteine + Precorrin 2 (R03194, EC 2.1.1.107). Catalysed by uroporphyrin-III C-methyltransferase: HS1genome_1206.
Step 7: Precorrin 2 <=> Sirohydrochlorin. Precorrin 2 + NAD+ <=> Sirohydrochlorin + NADH + H+ (R03947, EC 1.3.1.76). Catalysed by precorrin-2 dehydrogenase: HS1genome_0904.
Step 8: Sirohydrochlorin <=> Siroheme. Reaction R02864. No gene is listed for this step.

Ornithine-ammonia cycle (module M00978, partly present)
Step 1: Ammonia <=> L-Glutamine. ATP + L-Glutamate + Ammonia <=> ADP + Orthophosphate + L-Glutamine (R00253, EC 6.3.1.2). Catalysed by glutamine synthetase: HS1genome_0923, HS1genome_1166.
Step 2: L-Glutamine <=> Carbamoyl phosphate. 2 ATP + L-Glutamine + HCO3- + H2O <=> 2 ADP + Orthophosphate + L-Glutamate + Carbamoyl phosphate (R00575, EC 6.3.5.5). Catalysed by carbamoyl-phosphate synthase large subunit: HS1genome_0139; carbamoyl-phosphate synthase small subunit: HS1genome_0137.
Step 3: Carbamoyl phosphate <=> L-Citrulline. Carbamoyl phosphate + L-Ornithine <=> Orthophosphate + L-Citrulline (R01398, EC 2.1.3.3). Catalysed by ornithine carbamoyltransferase: HS1genome_1066.
Step 4: L-Citrulline <=> N-(L-Arginino)succinate. ATP + L-Citrulline + L-Aspartate <=> AMP + Diphosphate + N-(L-Arginino)succinate (R01954, EC 6.3.4.5). Catalysed by argininosuccinate synthase: HS1genome_0135.
Step 5: N-(L-Arginino)succinate <=> L-Arginine. N-(L-Arginino)succinate <=> Fumarate + L-Arginine (R01086, EC 4.3.2.1). Catalysed by argininosuccinate lyase: HS1genome_0136.
Step 6: L-Arginine <=> CO2 + Ammonia. Reaction R13308. No gene is listed for this step.

Glyoxylate cycle (module M00012, partly present)
Step 1: Acetyl-CoA + Oxaloacetate <=> Citrate. Citrate + CoA <=> Acetyl-CoA + H2O + Oxaloacetate (R00351, EC 2.3.3.1). Catalysed by citrate synthase: HS1genome_1357.
Step 2: Citrate <=> cis-Aconitate. Citrate <=> cis-Aconitate + H2O (R01325, EC 4.2.1.3). Catalysed by aconitate hydratase: HS1genome_0394.
Step 3: cis-Aconitate <=> Isocitrate. Isocitrate <=> cis-Aconitate + H2O (R01900, EC 4.2.1.3). Catalysed by aconitate hydratase: HS1genome_0394.
Step 4: Isocitrate <=> Glyoxylate. Reaction R00479. No gene is listed for this step.
Step 5: Acetyl-CoA + Glyoxylate => (S)-Malate. Reaction R00472 or R00473 then R10612. No gene is listed for this step.
Step 6: (S)-Malate <=> Oxaloacetate. (S)-Malate + NAD+ <=> Oxaloacetate + NADH + H+ (R00342, EC 1.1.1.37). Catalysed by malate dehydrogenase: HS1genome_1354.

Phenylalanine biosynthesis, chorismate => phenylpyruvate => phenylalanine (module M00024, partly present)
Step 1: Chorismate <=> Prephenate (R01715, EC 5.4.99.5). Catalysed by chorismate mutase / prephenate dehydrogenase: HS1genome_0246.
Step 2: Prephenate <=> Phenylpyruvate. Prephenate <=> Phenylpyruvate + H2O + CO2 (R01373, EC 4.2.1.51). Catalysed by prephenate dehydratase: HS1genome_0069.
Step 3: Phenylpyruvate <=> L-Phenylalanine. L-Phenylalanine + 2-Oxoglutarate <=> Phenylpyruvate + L-Glutamate (R00694, EC 2.6.1.1, 2.6.1.9). Catalysed by aspartate aminotransferase: HS1genome_0432, HS1genome_1096; histidinol-phosphate aminotransferase: HS1genome_2375.

dTDP-L-Rha biosynthesis, Glc-1P => dTDP-L-Rha (module M00793, partly present)
Step 1: D-Glucose 1-phosphate <=> dTDP-glucose. dTTP + D-Glucose 1-phosphate <=> Diphosphate + dTDP-glucose (R02328, EC 2.7.7.24). Catalysed by glucose-1-phosphate thymidylyltransferase: HS1genome_0049, HS1genome_1856; UDP-N-acetylglucosamine diphosphorylase / glucose-1-phosphate thymidylyltransferase / UDP-N-acetylgalactosamine diphosphorylase / glucosamine-1-phosphate N-acetyltransferase / galactosamine-1-phosphate N-acetyltransferase: HS1genome_0199.
Step 2: dTDP-glucose <=> dTDP-4-oxo-6-deoxy-D-glucose. Reaction R06513. No gene is listed for this step.
Step 3: dTDP-4-oxo-6-deoxy-D-glucose <=> dTDP-4-dehydro-beta-L-rhamnose (R06514, EC 5.1.3.13). Catalysed by dTDP-4-dehydrorhamnose 3,5-epimerase: HS1genome_1860.
Step 4: dTDP-4-dehydro-beta-L-rhamnose <=> dTDP-L-rhamnose. dTDP-L-rhamnose + NADP+ <=> dTDP-4-dehydro-beta-L-rhamnose + NADPH + H+ (R02777, EC 1.1.1.133). Catalysed by dTDP-4-dehydrorhamnose reductase: HS1genome_0782, HS1genome_1855.

Heme biosynthesis, archaea, siroheme => heme (module M00847, partly present)
Step 1: Siroheme <=> 12,18-Didecarboxysiroheme. Reaction R12000. No gene is listed for this step.
Step 2: 12,18-Didecarboxysiroheme <=> Fe-coproporphyrin III (R12001). Catalysed by Fe-coproporphyrin III synthase: HS1genome_0635.
Step 3: Fe-coproporphyrin III <=> Heme. Fe-coproporphyrin III + 2 S-Adenosyl-L-methionine <=> Heme + 2 CO2 + 2 5'-Deoxyadenosine + 2 L-Methionine (R12002, EC 1.3.98.6). Catalysed by AdoMet-dependent heme synthase: HS1genome_0636.

Zeaxanthin biosynthesis, lycopene => beta-carotene => zeaxanthin (module M01045, partly present)
Step 1: Lycopene <=> gamma-Carotene. Reaction R05341. No gene is listed for this step.
Step 2: gamma-Carotene <=> beta-Carotene. Reaction R03824. No gene is listed for this step.
Step 3: beta-Carotene <=> beta-Cryptoxanthin. beta-Carotene + 2 Reduced ferredoxin + H+ + Oxygen <=> beta-Cryptoxanthin + 2 Oxidized ferredoxin + H2O (R07558, EC 1.14.15.24). Catalysed by beta-carotene 3-hydroxylase: HS1genome_2035.
Step 4: beta-Cryptoxanthin <=> Zeaxanthin. beta-Cryptoxanthin + 2 Reduced ferredoxin + H+ + Oxygen <=> Zeaxanthin + 2 Oxidized ferredoxin + H2O (R07559, EC 1.14.15.24). Catalysed by beta-carotene 3-hydroxylase: HS1genome_2035.

Further reactions
- 3-Oxo-OPC8-CoA <=> OPC6-CoA. OPC6-CoA + Acetyl-CoA <=> CoA + 3-Oxo-OPC8-CoA (R07891, EC 2.3.1.16). Catalysed by acetyl-CoA acyltransferase: HS1genome_0406.
- 3-Oxo-OPC6-CoA <=> OPC4-CoA. OPC4-CoA + Acetyl-CoA <=> CoA + 3-Oxo-OPC6-CoA (R07895, EC 2.3.1.16). Catalysed by acetyl-CoA acyltransferase: HS1genome_0406.
- 3-Oxo-OPC4-CoA <=> (+)-7-Isojasmonic acid CoA. (+)-7-Isojasmonic acid CoA + Acetyl-CoA <=> CoA + 3-Oxo-OPC4-CoA (R07899, EC 2.3.1.16). Catalysed by acetyl-CoA acyltransferase: HS1genome_0406.
- Geranylgeranyl diphosphate <=> Prephytoene diphosphate. 2 Geranylgeranyl diphosphate <=> Diphosphate + Prephytoene diphosphate (R02065, EC 2.5.1.32). Catalysed by 15-cis-phytoene synthase: HS1genome_2036.
- Prephytoene diphosphate <=> 15-cis-Phytoene. Prephytoene diphosphate <=> Diphosphate + 15-cis-Phytoene (R04218, EC 2.5.1.32). Catalysed by 15-cis-phytoene synthase: HS1genome_2036.
- trans-Anhydromevalonate 5-phosphate <=> Isopentenyl phosphate. trans-Anhydromevalonate 5-phosphate <=> Isopentenyl phosphate + CO2 (R12895, EC 4.1.1.126). Catalysed by flavin prenyltransferase: HS1genome_0524.
- L-Glutamate <=> L-Glutamyl-tRNA(Glu). tRNA(Glu) + L-Glutamate + ATP <=> L-Glutamyl-tRNA(Glu) + Diphosphate + AMP (R05578, EC 6.1.1.17). Catalysed by glutamyl-tRNA synthetase: HS1genome_2301.
- 2-Phosphoglycolate <=> Glycolate. 2-Phosphoglycolate + H2O <=> Glycolate + Orthophosphate (R01334, EC 3.1.3.18). Catalysed by phosphoglycolate phosphatase: HS1genome_0781, HS1genome_2302.
- Glycolate + Oxygen <=> Glyoxylate + Hydrogen peroxide (R00475, EC 1.1.3.15). Catalysed by glycolate dehydrogenase FAD-linked subunit: HS1genome_0425, HS1genome_1473, HS1genome_2262; glycolate dehydrogenase FAD-binding subunit: HS1genome_1475; glycolate dehydrogenase iron-sulfur subunit: HS1genome_1472.
- Glyoxylate + L-Glutamate <=> 2-Oxoglutarate + Glycine. Glycine + 2-Oxoglutarate <=> Glyoxylate + L-Glutamate (R00372, EC 2.6.1.-). Catalysed by 2-aminoadipate transaminase: HS1genome_0657, HS1genome_2285.
- Glycine <=> L-Serine. 5,10-Methylenetetrahydrofolate + Glycine + H2O <=> Tetrahydrofolate + L-Serine (R00945, EC 2.1.2.1). Catalysed by glycine hydroxymethyltransferase: HS1genome_1144.
- Hydroxypyruvate <=> D-Glycerate. D-Glycerate + NAD+ <=> Hydroxypyruvate + NADH + H+ (R01388, EC 1.1.1.26). Catalysed by glyoxylate reductase: HS1genome_1552.
- Glycine <=> Ammonia. Glycine + Tetrahydrofolate + NAD+ <=> 5,10-Methylenetetrahydrofolate + Ammonia + CO2 + NADH + H+ (R01221, EC 1.4.1.27). Catalysed by glycine cleavage system P protein (glycine dehydrogenase) subunit 1: HS1genome_1111; glycine cleavage system P protein (glycine dehydrogenase) subunit 2: HS1genome_1112; dihydrolipoyl dehydrogenase: HS1genome_0094, HS1genome_0101, HS1genome_0621; glycine cleavage system T protein (aminomethyltransferase): HS1genome_1110; glycine cleavage system H protein: HS1genome_0382, HS1genome_1109.
- D-Ribulose 5-phosphate <=> L-3,4-Dihydroxybutan-2-one 4-phosphate. D-Ribulose 5-phosphate <=> L-3,4-Dihydroxybutan-2-one 4-phosphate + Formate (R07281, EC 4.1.99.12). Catalysed by 3,4-dihydroxy 2-butanone 4-phosphate synthase: HS1genome_0326.
- 5-Amino-6-(1-D-ribitylamino)uracil + L-3,4-Dihydroxybutan-2-one 4-phosphate <=> 6,7-Dimethyl-8-(D-ribityl)lumazine. 5-Amino-6-(1-D-ribitylamino)uracil + L-3,4-Dihydroxybutan-2-one 4-phosphate <=> 6,7-Dimethyl-8-(D-ribityl)lumazine + 2 H2O + Orthophosphate (R04457, EC 2.5.1.78). Catalysed by 6,7-dimethyl-8-ribityllumazine synthase: HS1genome_0324.
- 6,7-Dimethyl-8-(D-ribityl)lumazine <=> Riboflavin. 2 6,7-Dimethyl-8-(D-ribityl)lumazine <=> Riboflavin + 5-Amino-6-(1-D-ribitylamino)uracil (R00066, EC 2.5.1.9). Catalysed by riboflavin synthase: HS1genome_0325.
- FMN <=> FAD. ATP + FMN <=> Diphosphate + FAD (R00161, EC 2.7.7.2). Catalysed by FAD synthetase: HS1genome_1022.
- Demethylmenaquinol <=> Menaquinol. Demethylmenaquinol + S-Adenosyl-L-methionine <=> Menaquinol + S-Adenosyl-L-homocysteine (R09736, EC 2.1.1.163). Catalysed by demethylmenaquinone methyltransferase / 2-methoxy-6-polyprenyl-1,4-benzoquinol methylase: HS1genome_0622.
- 4-Hydroxybenzoate + all-trans-Polyprenyl diphosphate <=> 4-Hydroxy-3-polyprenylbenzoate. all-trans-Polyprenyl diphosphate + 4-Hydroxybenzoate <=> 4-Hydroxy-3-polyprenylbenzoate + Diphosphate (R05000, EC 2.5.1.39). Catalysed by 4-hydroxybenzoate polyprenyltransferase: HS1genome_1517.
- 4-Hydroxy-3-polyprenylbenzoate <=> 2-Polyprenylphenol. 2-Polyprenylphenol + CO2 <=> 4-Hydroxy-3-polyprenylbenzoate (R04985, EC 4.1.1.98). Catalysed by 4-hydroxy-3-polyprenylbenzoate decarboxylase: HS1genome_1059; flavin prenyltransferase: HS1genome_0524.
- 2-Methoxy-6-all-trans-polyprenyl-1,4-benzoquinol <=> 5-Methoxy-2-methyl-3-(all-trans-polyprenyl)benzene-1,4-diol. S-Adenosyl-L-methionine + 2-Methoxy-6-all-trans-polyprenyl-1,4-benzoquinol <=> S-Adenosyl-L-homocysteine + 5-Methoxy-2-methyl-3-(all-trans-polyprenyl)benzene-1,4-diol (R09737, EC 2.1.1.201). Catalysed by demethylmenaquinone methyltransferase / 2-methoxy-6-polyprenyl-1,4-benzoquinol methylase: HS1genome_0622.
- D-Mannose 1-phosphate <=> GDP-mannose. GTP + D-Mannose 1-phosphate <=> Diphosphate + GDP-mannose (R00885, EC 2.7.7.13). Catalysed by mannose-1-phosphate guanylyltransferase: HS1genome_0202.
- Indoleglycerol phosphate <=> Indole. Indoleglycerol phosphate <=> Indole + D-Glyceraldehyde 3-phosphate (R02340, EC 4.2.1.20). Catalysed by tryptophan synthase alpha chain: HS1genome_1090; tryptophan synthase beta chain: HS1genome_1089.
- L-Methionine <=> S-Adenosyl-L-methionine. Orthophosphate + Diphosphate + S-Adenosyl-L-methionine <=> ATP + L-Methionine + H2O (R00177, EC 2.5.1.6). Catalysed by S-adenosylmethionine synthetase: HS1genome_0864.
